PWY66-429 in Blautia producta
Subsystem of YL58 (AGStecher/OMM12-Resource), a genome-scale metabolic model of Blautia producta. It holds 9 reactions and 7 genes.

reaction | equation | compartment | EC | gene rule | PMID
Octanoyl-[acyl-carrier protein]:malonyl-[acyl-carrier-protein] C-acyltransferase (decarboxylating) | H+ + Octanoyl-ACP + Malonyl-acyl-carrierprotein- -> CO2 + 3-oxodecanoyl-acp + ACP | cytosol | 2.3.1.179, 2.3.1.41 | QQQ91726_1 or QQQ92462_1 or QQQ93855_1 or QQQ93861_1 or QQQ93883_1 or QQQ93919_1 | -
acetyl-CoA:[acyl-carrier-protein] S-acetyltransferase | Acetyl-CoA + ACP <-> CoA + Acetyl-ACP | cytosol | 2.3.1.180 | QQQ91726_1 or QQQ93855_1 or QQQ93861_1 or QQQ93883_1 or QQQ93919_1 | -
Acyl-[acyl-carrier-protein]:malonyl-[acyl-carrier-protein] C-acyltransferase (decarboxylating) | H+ + Malonyl-acyl-carrierprotein- + Acetyl-ACP -> CO2 + Acetoacetyl-ACP + ACP | cytosol | 2.3.1.179, 2.3.1.41 | QQQ91726_1 or QQQ92462_1 or QQQ93855_1 or QQQ93861_1 or QQQ93883_1 or QQQ93919_1 | -
Malonyl-CoA:[acyl-carrier-protein] S-malonyltransferase | Malonyl-CoA + ACP -> CoA + Malonyl-acyl-carrierprotein- | cytosol | 2.3.1.39 | QQQ91726_1 or QQQ92460_1 | -
Tetradecanoyl-[acyl-carrier protein]:malonyl-[acyl-carrier-protein] C-acyltransferase (decarboxylating) | H+ + Myristoyl-ACP + Malonyl-acyl-carrierprotein- -> CO2 + 3-oxohexadecanoyl-acp + ACP | cytosol | 2.3.1.179, 2.3.1.41 | QQQ91726_1 or QQQ92462_1 or QQQ93855_1 or QQQ93861_1 or QQQ93883_1 or QQQ93919_1 | -
dodecanoyl-[acyl-carrier-protein]:malonyl-[acyl-carrier-protein] C-acyltransferase (decarboxylating) | H+ + Dodecanoyl-ACP + Malonyl-acyl-carrierprotein- -> CO2 + 3-oxotetradecanoyl-acp + ACP | cytosol | 2.3.1.179, 2.3.1.41 | QQQ91726_1 or QQQ92462_1 or QQQ93855_1 or QQQ93861_1 or QQQ93883_1 or QQQ93919_1 | -
butyryl-[acyl-carrier protein]:malonyl-[acyl-carrier-protein] C-acyltransferase (decarboxylating) | H+ + Butyryl-ACP + Malonyl-acyl-carrierprotein- -> CO2 + 3-Oxohexanoyl-[acp] + ACP | cytosol | 2.3.1.179, 2.3.1.41 | QQQ91726_1 or QQQ92462_1 or QQQ93855_1 or QQQ93861_1 or QQQ93883_1 or QQQ93919_1 | -
Decanoyl-[acyl-carrier protein]:malonyl-[acyl-carrier-protein] C-acyltransferase (decarboxylating) | H+ + Decanoyl-ACP + Malonyl-acyl-carrierprotein- -> CO2 + 3-oxododecanoyl-acp + ACP | cytosol | 2.3.1.179, 2.3.1.41 | QQQ91726_1 or QQQ92462_1 or QQQ93855_1 or QQQ93861_1 or QQQ93883_1 or QQQ93919_1 | -
hexanoyl-[acyl-carrier protein]:malonyl-[acyl-carrier-protein] C-acyltransferase (decarboxylating) | H+ + Hexanoyl-ACP + Malonyl-acyl-carrierprotein- -> CO2 + 3-oxooctanoyl-acp + ACP | cytosol | 2.3.1.179, 2.3.1.41 | QQQ91726_1 or QQQ92462_1 or QQQ93855_1 or QQQ93861_1 or QQQ93883_1 or QQQ93919_1 | -

Genes: QQQ91726_1, QQQ92462_1, QQQ93855_1, QQQ93861_1, QQQ93883_1, QQQ93919_1, QQQ92460_1